Methane metabolism in Ruminococcus torques L2-14
Subsystem of Path2Models BMID000000142682, a genome-scale metabolic model of Ruminococcus torques L2-14. It holds 18 reactions and 23 genes.
The model assigns no subsystems; reactions are grouped by the KEGG pathway of their KEGG reaction, so a group may be only a fragment of its pathway. Arrows are two-way because the pipeline did not curate directions.

1. D-fructose-1,6-bisphosphate D-glyceraldehyde-3-phosphate-lyase (glycerone-phosphate-forming) (MNXR2184_i), EC 4.1.2.13
   D-fructofuranose 1,6-bisphosphate(4-) <-> D-glyceraldehyde 3-phosphate + glycerone phosphate  (intracellular)
   Genes: RTO_14410 or RTO_23240

2. ATP:D-fructose-6-phosphate 1-phosphotransferase (MNXR39694_i), EC 2.7.1.11
   H(+) + D-fructofuranose 1,6-bisphosphate(4-) + ADP <-> ATP + beta-D-fructofuranose 6-phosphate(2-)  (intracellular)
   Genes: RTO_02210 or RTO_06820 or RTO_23100 or RTO_25570

3. D-Fructose-1,6-bisphosphate 1-phosphohydrolase (MNXR39683_i), EC 3.1.3.11
   H2O + D-fructofuranose 1,6-bisphosphate(4-) <-> beta-D-fructofuranose 6-phosphate(2-) + phosphate  (intracellular)
   Genes: RTO_25570 or RTO_02210 or RTO_06820 or RTO_23100

4. 3-Phosphoserine:2-oxoglutarate aminotransferase (MNXR32268_i), EC 2.6.1.52
   2-oxoglutarate + O-phospho-L-serine <-> 3-phospho-hydroxypyruvate + L-glutamate  (intracellular)
   Genes: RTO_20080

5. 3-Phospho-D-glycerate:NAD+ 2-oxidoreductase (MNXR4184_i), EC 1.1.1.95
   H(+) + NADH(2-) + 3-phospho-hydroxypyruvate <-> 3-phospho-D-glycerate + NAD(+)  (intracellular)
   Genes: RTO_20090

6. 2-Phospho-D-glycerate 2,3-phosphomutase (MNXR4195_i), EC 5.4.2.1, 5.4.2.4
   3-phospho-D-glycerate <-> 2-phospho-D-glycerate  (intracellular)
   Genes: RTO_15370 or RTO_17480

7. 2-phospho-D-glycerate hydro-lyase (phosphoenolpyruvate-forming) (MNXR1898_i), EC 4.2.1.11
   H2O + phosphoenolpyruvate <-> 2-phospho-D-glycerate  (intracellular)
   Genes: RTO_26870

8. O-phospho-L-serine phosphohydrolase (MNXR4486_i), EC 3.1.3.2, 3.1.3.26, 3.1.3.3, 3.1.3.8
   H2O + O-phospho-L-serine <-> L-serine + phosphate  (intracellular)
   Genes: RTO_29950

9. 5,10-Methylenetetrahydrofolate:glycine hydroxymethyltransferase (MNXR2619_i), EC 2.1.2.1
   (6R)-5,10-methylenetetrahydrofolate + H2O + glycine <-> L-serine + (6S)-5,6,7,8-tetrahydrofolate  (intracellular)
   Genes: RTO_17970

10. 5,10-methylenetetrahydromethanopterin:glycine hydroxymethyltransferase (MNXR18595_i), EC 2.1.2.-, 2.1.2.1
   H2O + glycine + 5,10-methylenetetrahydromethanopterin(3-) <-> L-serine + 5,6,7,8-tetrahydromethanopterin(3-)  (intracellular)
   Genes: RTO_17970

11. carbon monoxide dehydrogenase/acetyl-CoA synthase (CODH/ACS) (MNXR18594_i), EC 1.2.7.4, 1.2.99.2, 2.1.1.245, 2.3.1.-, 2.3.1.169
   H(+) + acetyl-CoA(4-) + 5,6,7,8-tetrahydromethanopterin(3-) <-> CoA + 5-methyl-5,6,7,8-tetrahydromethanopterin + carbon monoxide(1+)  (intracellular)
   Genes: RTO_08580 or RTO_10930

12. carbon-monoxide,water:ferredoxin oxidoreductase (MNXR8397_i), EC 1.2.7.4
   CO(2) + reduced ferredoxin <-> oxidized ferredoxin + H2O + carbon monoxide(1+)  (intracellular)
   Genes: RTO_08580 or RTO_10930

13. pyruvate:ferredoxin 2-oxidoreductase (CoA-acetylating) (MNXR56605_i), EC 1.2.7.-, 1.2.7.1
   H(+) + CO(2) + reduced ferredoxin + acetyl-CoA(4-) <-> CoA + oxidized ferredoxin + pyruvate  (intracellular)
   Genes: RTO_09120 or RTO_15390 or RTO_10590

14. ATP:pyruvate,water phosphotransferase (MNXR4414_i), EC 2.7.9.2
   H2O + pyruvate + ATP <-> 2 H(+) + AMP + phosphoenolpyruvate + phosphate  (intracellular)
   Genes: RTO_17540

15. phosphate:oxaloacetate carboxy-lyase (adding phosphate;phosphoenolpyruvate-forming) (MNXR4381_i), EC 4.1.1.31
   H(+) + oxaloacetate + phosphate <-> CO(2) + H2O + phosphoenolpyruvate  (intracellular)
   Genes: RTO_04020

16. L-Serine:glyoxylate aminotransferase (MNXR5465_i), EC 2.6.1.45
   L-serine + glyoxylate <-> glycine + 3-hydroxypyruvate  (intracellular)
   Genes: RTO_17970

17. acetyl-CoA:phosphate acetyltransferase (MNXR4502_i), EC 2.3.1.8
   CoA + acetyl phosphate(2-) <-> acetyl-CoA(4-) + phosphate  (intracellular)
   Genes: RTO_09020 or RTO_17670

18. ATP:acetate phosphotransferase (MNXR390_i), EC 2.7.2.1, 2.7.2.15
   acetyl phosphate(2-) + ADP <-> acetate + ATP  (intracellular)
   Genes: RTO_17680